Pathway: Lysine biosynthesis - Rhodococcus sp. M8
KEGG pathway rhmm00300
Organism: Rhodococcus sp. M8 (Prokaryotes > Bacteria > Actinomycetota > Rhodococcus)
The steps and any description are KEGG's general ones. This genome's genes are matched to them by orthology.
Only part of this genome's gene assignments is listed here.
Class: Metabolism > Amino acid metabolism

## Reactions
  LL-2,6-Diaminoheptanedioate <=> meso-2,6-Diaminoheptanedioate (R02735, EC 5.1.1.7). Catalysed by diaminopimelate epimerase: ISO16_01725.
  meso-2,6-Diaminoheptanedioate => L-Lysine. meso-2,6-Diaminoheptanedioate <=> L-Lysine + CO2 (R00451, EC 4.1.1.20). Catalysed by diaminopimelate decarboxylase: lysA (ISO16_27650).
  2,3,4,5-Tetrahydrodipicolinate => N-Succinyl-2-L-amino-6-oxoheptanedioate. Succinyl-CoA + 2,3,4,5-Tetrahydrodipicolinate + H2O <=> CoA + N-Succinyl-2-L-amino-6-oxoheptanedioate (R04365, EC 2.3.1.117). Catalysed by 2,3,4,5-tetrahydropyridine-2,6-dicarboxylate N-succinyltransferase: dapD (ISO16_25900).
  N-Succinyl-2-L-amino-6-oxoheptanedioate <=> N-Succinyl-LL-2,6-diaminoheptanedioate. N-Succinyl-LL-2,6-diaminoheptanedioate + 2-Oxoglutarate <=> N-Succinyl-2-L-amino-6-oxoheptanedioate + L-Glutamate (R04475, EC 2.6.1.17). Catalysed by acetylornithine/N-succinyldiaminopimelate aminotransferase: ISO16_03995.
  UDP-N-acetylmuramoyl-L-alanyl-gamma-D-glutamyl-meso-2,6-diaminopimelate => UDP-N-acetylmuramoyl-L-alanyl-D-glutamyl-6-carboxy-L-lysyl-D-alanyl-D-alanine. ATP + UDP-N-acetylmuramoyl-L-alanyl-gamma-D-glutamyl-meso-2,6-diaminopimelate + D-Alanyl-D-alanine <=> ADP + Orthophosphate + UDP-N-acetylmuramoyl-L-alanyl-D-glutamyl-6-carboxy-L-lysyl-D-alanyl-D-alanine (R04617, EC 6.3.2.10). Catalysed by UDP-N-acetylmuramoyl-tripeptide--D-alanyl-D-alanine ligase: ISO16_05080.

## Modules complete in this genome
  Lysine biosynthesis, succinyl-DAP pathway, aspartate => lysine (M00016)
